AGORA2 Pseudomonas putida F1: Nitrogen metabolism
Organism: Pseudomonas putida F1
7 reactions and 4 genes.
Reactions are grouped by the subsystem they have in other AGORA2 strains.

1. carbamate hydro-lyase, EC 4.2.1.104
   Cyanate + Water → Carbamate  (cytoplasm)
   Genes: g.1033.peg.2319
   MetaNetX MNXR17227

2. carbamate hydro-lyase, EC 4.2.1.104
   Carbamate + 2 proton ⇌ Carbon dioxide + Ammonium  (cytoplasm)
   Genes: g.1033.peg.2319
   MetaNetX MNXR81877

3. nitric oxide dioxygenase, EC 1.14.12.17
   Nicotinamide adenine dinucleotide - reduced + 2 Nitric oxide + 2 O2 → proton + Nicotinamide adenine dinucleotide + 2 Nitrate  (cytoplasm)
   Genes: 351746.6.836_87.peg
   MetaNetX MNXR3849

4. nitrate reductase NADH, EC 1.7.1.1
   proton + Nicotinamide adenine dinucleotide - reduced + Nitrate → Water + Nicotinamide adenine dinucleotide + Nitrite  (cytoplasm)
   Genes: 351746.6.4078_34.peg

5. nitrate reductase NADPH, EC 1.7.1.3
   proton + Nicotinamide adenine dinucleotide phosphate - reduced + Nitrate → Water + Nicotinamide adenine dinucleotide phosphate + Nitrite  (cytoplasm)
   Genes: 351746.6.4078_34.peg
   MetaNetX MNXR6576

6. nitric oxide dioxygenase, EC 1.14.12.17
   Nicotinamide adenine dinucleotide phosphate - reduced + 2 Nitric oxide + 2 O2 → proton + Nicotinamide adenine dinucleotide phosphate + 2 Nitrate  (cytoplasm)
   Genes: 351746.6.836_87.peg
   MetaNetX MNXR3850

7. Ureidoglycolate hydrolase, EC 3.5.3.19
   Water + 2 proton + (-)-Ureidoglycolate → Carbon dioxide + glyoxylate + 2 Ammonium  (cytoplasm)
   Genes: g.1033.peg.486
   MetaNetX MNXR84388